One subsystem of 33029.14 (emmamglass/ProbioticsAndWomensHealth), a genome-scale metabolic model of Anaerococcus hydrogenalis: 5 reactions and 2 genes.
The model file names no subsystems; reactions are grouped by the subsystem or pathway that their identifiers have in BiGG, VMH, KEGG or MetaCyc, so a group may be only a fragment of its pathway.
Identifiers like apr:Apre_0428 are KEGG genes, often of other species, which seem to stand in for this genome's matching genes.

reaction | equation | compartment | EC | gene rule | PMID
Rxnbwi-11.D | Pyridoxal + ATP ⇌ Pyridoxal phosphate + ADP + H+ | cytosol | 2.7.1.35 | apr:Apre_0428 | -
2.7.1.35 (Plastidal) | Pyridoxol + ATP ⇌ Pyridoxine phosphate + ADP + H+ | cytosol | 2.7.1.-, 2.7.1.35 | apr:Apre_0428 | -
2.7.1.35 (Plastidal) | PM + ATP ⇌ Pyridoxamine phosphate + ADP + H+ | cytosol | 2.7.1.35 | apr:Apre_0428 | -
NAD-dependent threonine 4-phosphate dehydrogenase | 4-(Phosphonooxy)-threonine + NAD ⇌ 2-Amino-3-oxo-4-phosphonooxybutyrate + NADH + H+ | cytosol | 1.1.1.262 | rhk:Kim5_PC00514 | -
rxn05116 | H+ + 2-Amino-3-oxo-4-phosphonooxybutyrate → 3-Amino-2-oxopropyl phosphate + CO2 | cytosol | - | rhk:Kim5_PC00514 | -

Subsystem: Vitamin B6 metabolism